One subsystem of AGORA2 Salmonella enterica subsp enterica serovar Typhimurium str STm9, a genome-scale metabolic model of Salmonella enterica subsp enterica serovar Typhimurium str STm9, version 2.01: 8 reactions and 20 genes.

1. N-acetylglutamate synthase, EC 2.3.1.1
   Acetyl-CoA + L-glutamate -> N-acetyl-L-glutamate(2-) + CoA + H+  (cytosol)
   Genes: 1218149.3.2925_1.peg

2. Acetylornithine deacetylase, reversible, EC 3.5.1.14, 3.5.1.16
   N(2)-acetyl-L-ornithine + H2O <-> Acetate + Ornithine  (cytosol)
   Genes: 1218149.3.1211_10.peg or 1218149.3.2711.peg or 1218149.3.3327_8.peg

3. Glycine Amidinotransferase, Cytosolic, EC 2.1.4.1
   L-arginine + Glycine <-> guanidinoacetic acid + Ornithine  (cytosol)
   Genes: B577_RS44220 or B577_RS33750 or WP_000130175.1 or B577_RS34330

4. ornithine carbamoyltransferase, EC 2.1.3.3
   Carbamoyl phosphate + Ornithine <-> L-citrulline + H+ + phosphate  (cytosol)
   Genes: 1218149.3.4364_21.peg or 1218149.3.4369_21.peg

5. Ornithine Decarboxylase, EC 4.1.1.17
   H+ + Ornithine -> CO2 + Putrescine  (cytosol)
   Genes: (WP_000839738.1 or WP_001292402.1 or B577_RS40370 or B577_RS35170) or (B577_RS39875 or WP_000132305.1 or B577_RS38040 or WP_000056576.1)

6. Spermidine Synthase, EC 2.5.1.16
   S-Adenosylmethioninamine + Putrescine -> 5-Methylthioadenosine + H+ + Spermidine  (cytosol)
   Genes: B577_RS43790

7. N-acetyl-g-glutamyl-phosphate reductase, EC 1.2.1.38
   2-acetamido-5-oxopentanoate + NADP+ + phosphate <-> N-acetyl-L-gamma-glutamyl phosphate(3-) + H+ + NADPH  (cytosol)
   Genes: 1218149.3.4007.peg

8. L-Glutamate 5-Semialdehyde Dehydratase (Spontaneous)
   L-Glutamate 5-semialdehyde -> 1-Pyrroline-5-carboxylate + H2O + H+  (cytosol)

Genes: 1218149.3.2925_1.peg, 1218149.3.1211_10.peg, 1218149.3.2711.peg, 1218149.3.3327_8.peg, 1218149.3.4007.peg, B577_RS44220, B577_RS33750, WP_000130175.1, B577_RS34330, 1218149.3.4364_21.peg, 1218149.3.4369_21.peg, WP_000839738.1, WP_001292402.1, B577_RS40370, B577_RS35170, B577_RS39875, WP_000132305.1, B577_RS38040, WP_000056576.1, B577_RS43790

Subsystem: Urea cycle